A KEGG organism pathway
Organism: Vicia villosa (hairy vetch) (Eukaryotes > Plants > Eudicots > Pea family)
Genes are placed on KEGG's reference pathway by orthology. The organism may not use every step.

## Reaction sequence 1
(1) D-Fructose 6-phosphate => D-Glucosamine 6-phosphate. L-Glutamine + D-Fructose 6-phosphate <=> L-Glutamate + D-Glucosamine 6-phosphate (R00768, EC 2.6.1.16). Catalysed by glutamine---fructose-6-phosphate transaminase (isomerizing): 131609707, 131628786.
(2) D-Glucosamine 6-phosphate => N-Acetyl-D-glucosamine 6-phosphate. Acetyl-CoA + D-Glucosamine 6-phosphate <=> CoA + N-Acetyl-D-glucosamine 6-phosphate (R02058, EC 2.3.1.4). Catalysed by glucosamine-phosphate N-acetyltransferase: 131610965.
(3) N-Acetyl-D-glucosamine 6-phosphate <=> N-Acetyl-alpha-D-glucosamine 1-phosphate (R08193, EC 5.4.2.3). Catalysed by phosphoacetylglucosamine mutase: 131652319.
(4) N-Acetyl-alpha-D-glucosamine 1-phosphate => UDP-N-acetyl-alpha-D-glucosamine. UTP + N-Acetyl-alpha-D-glucosamine 1-phosphate <=> Diphosphate + UDP-N-acetyl-alpha-D-glucosamine (R00416, EC 2.7.7.23). Catalysed by UDP-N-acetylglucosamine/UDP-N-acetylgalactosamine diphosphorylase: 131603038.

## Reaction sequence 2
(1) alpha-D-Glucose => alpha-D-Glucose 6-phosphate. ATP + alpha-D-Glucose <=> ADP + alpha-D-Glucose 6-phosphate (R01786, EC 2.7.1.1). Catalysed by hexokinase: 131594211, 131594283, 131603821, 131618119, 131652507.
(2) alpha-D-Glucose 6-phosphate => D-Glucose 1-phosphate. D-Glucose 1-phosphate <=> alpha-D-Glucose 6-phosphate (R00959, EC 5.4.2.2). Catalysed by phosphoglucomutase: 131604070, 131624777, 131643520, 131650513.
(3) D-Glucose 1-phosphate => UDP-glucose. UTP + D-Glucose 1-phosphate <=> Diphosphate + UDP-glucose (R00289, EC 2.7.7.9). Catalysed by UTP--glucose-1-phosphate uridylyltransferase: 131620900, 131622087, 131660501, 131662098.

## Reaction sequence 3
(1) UDP-glucose => UDP-4-dehydro-6-deoxy-D-glucose. UDP-glucose <=> UDP-4-dehydro-6-deoxy-D-glucose + H2O (R00293, EC 4.2.1.76). Catalysed by UDP-glucose 4,6-dehydratase: 131600437.
(2) UDP-4-dehydro-6-deoxy-D-glucose <=> UDP-4-keto-rhamnose (R08704, EC 1.1.1.-, 5.1.3.-). Catalysed by 3,5-epimerase/4-reductase: 131637179.
(3) UDP-4-keto-rhamnose => UDP-L-rhamnose. UDP-4-keto-rhamnose + NADPH + H+ <=> UDP-L-rhamnose + NADP+ (R08705, EC 1.1.1.-). Catalysed by 3,5-epimerase/4-reductase: 131637179.

## Reaction sequence 4
(1) GDP-mannose => GDP-4-dehydro-6-deoxy-D-mannose. GDP-mannose <=> GDP-4-dehydro-6-deoxy-D-mannose + H2O (R00888, EC 4.2.1.47). Catalysed by GDPmannose 4,6-dehydratase: 131652045.
(2) GDP-4-dehydro-6-deoxy-D-mannose => GDP-L-fucose. GDP-L-fucose + NADP+ <=> GDP-4-dehydro-6-deoxy-D-mannose + NADPH + H+ (R05692, EC 1.1.1.271). Catalysed by GDP-L-fucose synthase: 131609437.

## Reaction sequence 5 (genes listed for only part of it)
(1) D-Mannose => D-Mannose 6-phosphate. ATP + D-Mannose <=> ADP + D-Mannose 6-phosphate (R01326, EC 2.7.1.1). Catalysed by hexokinase: 131594211, 131594283, 131603821, 131618119, 131652507.
(2) D-Mannose 6-phosphate <=> D-Mannose 1-phosphate (R01818, EC 5.4.2.8). Catalysed by phosphomannomutase: 131638327.
(3) D-Mannose 1-phosphate => GDP-mannose. Reaction R00885. No gene is listed for this step.

## Reaction sequence 6
(1) L-Fucose => L-Fucose 1-phosphate. ATP + L-Fucose <=> ADP + L-Fucose 1-phosphate (R03161, EC 2.7.1.52). Catalysed by fucokinase / fucose-1-phosphate guanylyltransferase: 131610762.
(2) L-Fucose 1-phosphate => GDP-L-fucose. GTP + L-Fucose 1-phosphate <=> Diphosphate + GDP-L-fucose (R01951, EC 2.7.7.30). Catalysed by fucokinase / fucose-1-phosphate guanylyltransferase: 131610762.

## Further reactions
- D-Fructose 6-phosphate <=> D-Mannose 6-phosphate. D-Mannose 6-phosphate <=> D-Fructose 6-phosphate (R00772, EC 5.3.1.8). Catalysed by mannose-6-phosphate isomerase: 131608752.
- N-Acetyl-alpha-D-galactosamine 1-phosphate => UDP-N-acetyl-D-galactosamine. UTP + N-Acetyl-alpha-D-galactosamine 1-phosphate <=> Diphosphate + UDP-N-acetyl-D-galactosamine (R10183, EC 2.7.7.83). Catalysed by UDP-N-acetylglucosamine/UDP-N-acetylgalactosamine diphosphorylase: 131603038.
- 3-Deoxy-D-manno-octulosonate => CMP-3-deoxy-D-manno-octulosonate. CTP + 3-Deoxy-D-manno-octulosonate <=> Diphosphate + CMP-3-deoxy-D-manno-octulosonate (R03351, EC 2.7.7.38). Catalysed by 3-deoxy-manno-octulosonate cytidylyltransferase (CMP-KDO synthetase): 131610420.
- UDP-glucuronate => UDP-D-xylose. UDP-glucuronate <=> UDP-D-xylose + CO2 (R01384, EC 4.1.1.35). Catalysed by UDP-glucuronate decarboxylase: 131602902, 131621415, 131635388, 131642134, 131653890; UDP-apiose/xylose synthase: 131625019.
- D-Glucuronate => D-Glucuronate 1-phosphate. ATP + D-Glucuronate <=> ADP + D-Glucuronate 1-phosphate (R01476, EC 2.7.1.43). Catalysed by glucuronokinase: 131652690.
- N-Acetyl-D-glucosamine => N-Acetyl-D-glucosamine 6-phosphate. ATP + N-Acetyl-D-glucosamine <=> ADP + N-Acetyl-D-glucosamine 6-phosphate (R01201, EC 2.7.1.59). Catalysed by N-acetylglucosamine kinase: 131615897.
- UDP-glucuronate <=> UDP-D-galacturonate (R01385, EC 5.1.3.6). Catalysed by UDP-glucuronate 4-epimerase: 131632805, 131637296, 131661574.
- UDP-glucose <=> UDP-alpha-D-galactose (R00291, EC 5.1.3.2). Catalysed by UDP-glucose 4-epimerase: 131594519, 131603722, 131609503.
- D-Glucose 1-phosphate => ADP-glucose. ATP + D-Glucose 1-phosphate <=> Diphosphate + ADP-glucose (R00948, EC 2.7.7.27). Catalysed by glucose-1-phosphate adenylyltransferase: 131610492, 131617751, 131622682, 131623517, 131627137, 131627218, 131632262, 131655919, 131660190, 131660386, 131660396.
- GDP-mannose <=> GDP-L-galactose (R00889, EC 5.1.3.18). Catalysed by GDP-D-mannose 3', 5'-epimerase: 131644143.
- GDP-mannose <=> GDP-L-gulose (R07672, EC 5.1.3.18). Catalysed by GDP-D-mannose 3', 5'-epimerase: 131644143.
- alpha-D-Glucose 6-phosphate <=> D-Fructose 6-phosphate (R13199, EC 5.3.1.9). Catalysed by glucose-6-phosphate isomerase: 131627048, 131633015, 131641605, 131652794.
- UDP-glucose => UDP-6-sulfoquinovose. UDP-glucose + Sulfite <=> UDP-6-sulfoquinovose + H2O (R05775, EC 3.13.1.1). Catalysed by UDP-sulfoquinovose synthase: 131612398, 131622930.
- UDP-glucuronate => UDP-apiose. UDP-glucuronate <=> UDP-apiose + CO2 (R01386). Catalysed by UDP-apiose/xylose synthase: 131625019.
- UDP-L-arabinose <=> UDP-L-arabinofuranose (R09009, EC 5.4.99.30). Catalysed by reversibly glycosylated polypeptide / UDP-arabinopyranose mutase: 131608918, 131609676, 131628645, 131629908, 131630105, 131633224, 131635354, 131635364, 131639235, 131651756, 131651761.
- D-Fructose => D-Fructose 6-phosphate. ATP + D-Fructose <=> ADP + D-Fructose 6-phosphate (R00760, EC 2.7.1.1, 2.7.1.4). Catalysed by hexokinase: 131594211, 131594283, 131603821, 131618119, 131652507; fructokinase: 131602063, 131612165, 131620926, 131621868, 131624779, 131644261, 131653199.
- D-Glucosamine => D-Glucosamine 6-phosphate. ATP + D-Glucosamine <=> ADP + D-Glucosamine 6-phosphate (R01961, EC 2.7.1.1). Catalysed by hexokinase: 131594211, 131594283, 131603821, 131618119, 131652507.
- D-Galacturonate => 1-Phospho-alpha-D-galacturonate. ATP + D-Galacturonate <=> ADP + 1-Phospho-alpha-D-galacturonate (R01980, EC 2.7.1.44). Catalysed by galacturonokinase: 131603774.
- N-Acetyl-D-galactosamine => N-Acetyl-alpha-D-galactosamine 1-phosphate. N-Acetyl-D-galactosamine + ATP <=> N-Acetyl-alpha-D-galactosamine 1-phosphate + ADP (R08967, EC 2.7.1.157). Catalysed by N-acetylgalactosamine kinase: 131630734.

Name of this pathway: Biosynthesis of nucleotide sugars - Vicia villosa (hairy vetch)
KEGG pathway vvo01250
Class: Pathway map

## Modules complete in this genome
- UDP-Glc biosynthesis, Glc => UDP-Glc (M00549)
- UDP-GlcNAc biosynthesis, eukaryotes, Fru-6P => UDP-GlcNAc (M00892)
- GDP-L-Fuc biosynthesis, GDP-Man => GDP-L-Fuc (M01016)
- UDP-Xyl/L-Ara biosynthesis, UDP-Glc => UDP-Xyl => UDP-L-Ala (M00997)
- UDP-GlcA/GalA biosynthesis, UDP-Glc => UDP-GlcA => UDP-GalA (M00999)
- UDP-L-Rha biosynthesis, UDP-Glc => UDP-L-Rha (M01021)
- UDP-GlcA biosynthesis, myo-inositol => GlcA => UDP-GlcA (M00994)
- UDP-GlcNAc biosynthesis, GlcNAc => UDP-GlcNAc (M01003)
- GDP-Man biosynthesis, Man => GDP-Man (M01015)
- GDP-L-Fuc biosynthesis, L-Fuc => GDP-L-Fuc (M01001)
- GDP-Man biosynthesis, Fru-6P => GDP-Man (M01000)
